# Oxidative phosphorylation - Chlamydia psittaci 02DC15
KEGG pathway chi00190
Organism: Chlamydia psittaci 02DC15 (Prokaryotes > Bacteria > Chlamydiota > Chlamydia)
Projected from a reference pathway through KEGG orthologs, so not all of it need apply to this organism.
Only part of this genome's gene assignments is listed here.
Class: Metabolism > Energy metabolism

Reactions
- Succinate + Quinone => Fumarate + Hydroquinone. Quinone + Succinate <=> Hydroquinone + Fumarate (R02164, EC 1.3.5.1). Catalysed by succinate dehydrogenase flavoprotein subunit: sdhA (CPS0B_1035); succinate dehydrogenase iron-sulfur subunit: CPS0B_1034; succinate dehydrogenase cytochrome b subunit: CPS0B_1036.

Other genes on the map
- CPS0B_0722: cytochrome d ubiquinol oxidase, subunit I [K00425; EC 7.1.1.7]
- cydB (CPS0B_0721): cytochrome d ubiquinol oxidase, subunit II [K00426; EC 7.1.1.7]
- CPS0B_0903: inorganic pyrophosphatase [K01507; EC 3.6.1.1]
- CPS0B_0736: V-type ATP synthase subunit A [K02117; EC 7.1.2.2, 7.2.2.1]
- CPS0B_0733: V-type ATP synthase subunit I [K02123]
- CPS0B_0732: V-type ATP synthase subunit K [K02124]
